1338_or_mb1_mdr_rdr_dp_mb2_lib_bz_fix (JorgeAEP/JorgeEspejel_MasterThesis): Fructose and mannose metabolism
Organism: an organism or community that the file does not name
6 reactions and 6 genes.
The model file names no subsystems; reactions are grouped by the subsystem or pathway that their identifiers have in BiGG, VMH, KEGG or MetaCyc, so a group may be only a fragment of its pathway.

- CTP + D-Fructose 6-phosphate → CDP + D-Fructose 1,6-bisphosphate + H+ in the cytosol. CD6P, encoded by JHFHOD_01515.
- D-Fructose 1-phosphate ⇌ Dihydroxyacetone phosphate + D-Glyceraldehyde in the cytosol. D Fructose 1 phosphate D glyceraldehyde 3 phosphate lyase (EC 4.1.2.13), encoded by JHFHOD_04650.
- D-Fructose 6-phosphate + ITP → D-Fructose 1,6-bisphosphate + H+ + IDP in the cytosol. ID6P, encoded by JHFHOD_01515.
- GTP + H+ + D-Mannose 1-phosphate → GDP-D-mannose + Diphosphate in the cytosol. Mannose 1 phosphate guanylyltransferase (EC 2.7.7.13), encoded by JHFHOD_00418 or JHFHOD_01453 or JHFHOD_02939.
- NAD+ + D-Sorbitol → D-Fructose + H+ + NADH in the cytosol. D sorbitol dehydrogenase  D fructose producing (EC 1.1.1.14, 1.1.1.15), encoded by JHFHOD_05016.
- D-Fructose 6-phosphate + UTP → D-Fructose 1,6-bisphosphate + H+ + UDP in the cytosol. UTP:D-fructose-6-phosphate 1-phosphotransferase EC:2.7.1.11, encoded by JHFHOD_01515.

Genes: JHFHOD_01515, JHFHOD_04650, JHFHOD_00418, JHFHOD_01453, JHFHOD_02939, JHFHOD_05016